I2M19 (sirno/niche_expansion_data): Transport, Outer Membrane Porin
Organism: an organism or community that the file does not name
87 reactions and 4 genes.
The model file names no subsystems; reactions are grouped by the subsystem or pathway that their identifiers have in BiGG, VMH, KEGG or MetaCyc, so a group may be only a fragment of its pathway.

1. 4-hydroxy-benzyl alcohol transport via diffusion (extracellular to periplasm) (4HBAtex)
   4-Hydroxy-benzyl alcohol [extracellular space] <-> 4-Hydroxy-benzyl alcohol [periplasm]
   Genes: SEED_fig_6666666_304706_peg_3183 or SEED_fig_6666666_304706_peg_902

2. Acetate transport via diffusion (extracellular to periplasm) (ACtex)
   Acetate [extracellular space] <-> Acetate [periplasm]
   Genes: SEED_fig_6666666_304706_peg_3183 or SEED_fig_6666666_304706_peg_902

3. Agmatine transport via diffusion (extracellular to periplasm) (AGMtex)
   Agmatine [extracellular space] <-> Agmatine [periplasm]

4. L-alanine transport via diffusion (extracellular to periplasm) (ALAtex)
   L-Alanine [extracellular space] <-> L-Alanine [periplasm]

5. GlcNAc-anhMurNAc transport via diffusion (extracellular to periplasm) (ANHGMtex)
   N-Acetyl-D-glucosamine(anhydrous)N-Acetylmuramic acid [extracellular space] <-> N-Acetyl-D-glucosamine(anhydrous)N-Acetylmuramic acid [periplasm]

6. L-arabinose transport via diffusion (extracellular to periplasm) (ARBtex)
   L-Arabinose [extracellular space] <-> L-Arabinose [periplasm]

7. L-arginine transport via diffusion (extracellular to periplasm) (ARGtex)
   L-Arginine [extracellular space] <-> L-Arginine [periplasm]

8. L-asparagine transport via diffusion (extracellular to periplasm) (ASNtex)
   L-Asparagine [extracellular space] <-> L-Asparagine [periplasm]

9. Arsenite transport via diffusion (extracellular to periplasm) (ASO3tex)
   Arsenite [extracellular space] <-> Arsenite [periplasm]

10. Butyrate transport via diffusion (extracellular to periplasm) (BUTtex)
   Butyrate (n-C4:0) [extracellular space] <-> Butyrate (n-C4:0) [periplasm]
   Genes: SEED_fig_6666666_304706_peg_3183 or SEED_fig_6666666_304706_peg_902

11. Calcium (Ca+2) transport via diffusion (extracellular to periplasm) (CA2tex), EC 3.6.3.8
   Calcium [extracellular space] <-> Calcium [periplasm]
   Genes: SEED_fig_6666666_304706_peg_3183 or SEED_fig_6666666_304706_peg_902

12. Cadmium (Cd+2) transport via diffusion (extracellular to periplasm) (CD2tex)
   Cadmium [extracellular space] <-> Cadmium [periplasm]
   Genes: SEED_fig_6666666_304706_peg_3183 or SEED_fig_6666666_304706_peg_902

13. L-Cysteinylglycine transport via diffusion (extracellular to periplasm) (CGLYtex)
   Cys-Gly [extracellular space] <-> Cys-Gly [periplasm]

14. Cellobiose transport transport via diffusion extracellular to periplasm (CLBtex)
   Cellobiose [extracellular space] <-> Cellobiose [periplasm]
   Genes: SEED_fig_6666666_304706_peg_508

15. Cellobiose transport via permease (CLBtpp)
   Cellobiose [periplasm] -> Cellobiose [cytosol]

16. Chloride (Cl-1) transport via diffusion (extracellular to periplasm) (CLtex)
   Chloride [extracellular space] <-> Chloride [periplasm]
   Genes: SEED_fig_6666666_304706_peg_3183 or SEED_fig_6666666_304706_peg_902

17. Chloramphenicol transport via diffusion (extracellular to periplasm) (CMtex)
   Chloramphenicol [extracellular space] <-> Chloramphenicol [periplasm]

18. CO2 transport via diffusion (extracellular to periplasm) (CO2tex)
   CO2 [extracellular space] <-> CO2 [periplasm]
   Genes: SEED_fig_6666666_304706_peg_3183 or SEED_fig_6666666_304706_peg_902

19. Cobalt (Co+2) transport via diffusion (extracellular to periplasm) (COBALT2tex)
   Co2+ [extracellular space] <-> Co2+ [periplasm]
   Genes: SEED_fig_6666666_304706_peg_3183 or SEED_fig_6666666_304706_peg_902

20. L-carnitine transport via diffusion (extracellular to periplasm) (CRNtex)
   L-Carnitine [extracellular space] <-> L-Carnitine [periplasm]

21. Copper (Cu+2) transport via diffusion (extracellular to periplasm) (CU2tex)
   Cu2+ [extracellular space] <-> Cu2+ [periplasm]
   Genes: SEED_fig_6666666_304706_peg_3183 or SEED_fig_6666666_304706_peg_902

22. L-cysteine transport via diffusion (extracellular to periplasm) (CYStex)
   L-Cysteine [extracellular space] <-> L-Cysteine [periplasm]

23. D-Alanine transport via diffusion (extracellular to periplasm) (DALAtex)
   D-Alanine [extracellular space] <-> D-Alanine [periplasm]

24. D-arabinose transport via diffusion (extracellular to periplasm) (DARBtex)
   D Arabinose [extracellular space] <-> D Arabinose [periplasm]
   Genes: SEED_fig_6666666_304706_peg_508

25. Decanoate transport via diffusion (extracellular to periplasm) (DCAtex)
   Decanoate (n-C10:0) [extracellular space] <-> Decanoate (n-C10:0) [periplasm]

26. Doxorubicin transport via diffusion (extracellular to periplasm) (DOXRBCNtex)
   Doxorubicin [extracellular space] <-> Doxorubicin [periplasm]

27. Ethanol transport via diffusion (extracellular to periplasm) (ETOHtex)
   Ethanol [extracellular space] <-> Ethanol [periplasm]
   Genes: SEED_fig_6666666_304706_peg_3183 or SEED_fig_6666666_304706_peg_902

28. Iron (II) transport via diffusion (extracellular to periplasm) (FE2tex)
   Fe2+ [extracellular space] <-> Fe2+ [periplasm]
   Genes: SEED_fig_6666666_304706_peg_3183 or SEED_fig_6666666_304706_peg_902

29. Iron (III) transport via diffusion (extracellular to periplasm) (FE3tex)
   Fe3+ [extracellular space] <-> Fe3+ [periplasm]
   Genes: SEED_fig_6666666_304706_peg_3183 or SEED_fig_6666666_304706_peg_902

30. Formate transport via diffusion (extracellular to periplasm) (FORtex)
   Formate [extracellular space] <-> Formate [periplasm]
   Genes: SEED_fig_6666666_304706_peg_3183 or SEED_fig_6666666_304706_peg_902

31. D-fructose transport via diffusion (extracellular to periplasm) (FRUtex)
   D-Fructose [extracellular space] <-> D-Fructose [periplasm]

32. Fusidic acid transport via diffusion (extracellular to periplasm) (FUSAtex)
   Fusidic acid [extracellular space] <-> Fusidic acid [periplasm]

33. D-glucose 1-phosphate transport via diffusion (G1Ptex)
   D-Glucose 1-phosphate [extracellular space] <-> D-Glucose 1-phosphate [periplasm]

34. Glycero-3-phosphoethanolamine transport via diffusion (extracellular to periplasm) (G3PEtex)
   Sn-Glycero-3-phosphoethanolamine [extracellular space] <-> Sn-Glycero-3-phosphoethanolamine [periplasm]

35. Glycerophoglycerol transport via diffusion (extracellular to periplasm) (G3PGtex)
   Glycerophosphoglycerol [extracellular space] <-> Glycerophosphoglycerol [periplasm]

36. D-galactose 1-phosphate transport via diffusion (extracellular to periplasm) (GAL1Ptex)
   Alpha-D-Galactose 1-phosphate [extracellular space] <-> Alpha-D-Galactose 1-phosphate [periplasm]

37. D-galacturonate transport via diffusion (extracellular to periplasm) (GALURtex)
   D-Galacturonate [extracellular space] <-> D-Galacturonate [periplasm]
   Genes: SEED_fig_6666666_304706_peg_3183 or SEED_fig_6666666_304706_peg_902

38. D-gluconate transport via diffusion (extracellular to periplasm) (GLCNtex)
   D-Gluconate [extracellular space] <-> D-Gluconate [periplasm]

39. Glucose transport via diffusion (extracellular to periplasm) (GLCtex)
   D-Glucose [extracellular space] <-> D-Glucose [periplasm]

40. D-glucuronat transport via diffusion (extracellular to periplasm) (GLCURtex)
   D-Glucuronate [extracellular space] <-> D-Glucuronate [periplasm]
   Genes: SEED_fig_6666666_304706_peg_3183 or SEED_fig_6666666_304706_peg_902

41. L-glutamine transport via diffusion (extracellular to periplasm) (GLNtex)
   L-Glutamine [extracellular space] <-> L-Glutamine [periplasm]

42. Glycine betaine transport via diffusion (extracellular to periplasm) (GLYBtex)
   Glycine betaine [extracellular space] <-> Glycine betaine [periplasm]

43. Glycerol transport via diffusion (extracellular to periplasm) (GLYCtex)
   Glycerol [extracellular space] <-> Glycerol [periplasm]
   Genes: SEED_fig_6666666_304706_peg_3183 or SEED_fig_6666666_304706_peg_902

44. H2O transport via diffusion (extracellular to periplasm) (H2Otex)
   H2O [extracellular space] <-> H2O [periplasm]
   Genes: SEED_fig_6666666_304706_peg_1066 or SEED_fig_6666666_304706_peg_3183 or SEED_fig_6666666_304706_peg_902 (can also be spontaneous)

45. H2s transport via diffusion (extracellular to periplasm) (H2Stex)
   Hydrogen sulfide [extracellular space] <-> Hydrogen sulfide [periplasm]

46. Hydrogen transport via diffusion (extracellular to periplasm) (H2tex)
   H2 [extracellular space] <-> H2 [periplasm]
   Genes: SEED_fig_6666666_304706_peg_3183 or SEED_fig_6666666_304706_peg_902

47. Proton transport via diffusion (extracellular to periplasm) (Htex)
   H+ [extracellular space] <-> H+ [periplasm]
   Genes: SEED_fig_6666666_304706_peg_3183 or SEED_fig_6666666_304706_peg_902

48. Hypoxanthine transport via diffusion (extracellular to periplasm) (HYXNtex)
   Hypoxanthine [extracellular space] <-> Hypoxanthine [periplasm]
   Genes: SEED_fig_6666666_304706_peg_3183 or SEED_fig_6666666_304706_peg_902

49. L-isoleucine transport via diffusion (extracellular to periplasm) (ILEtex)
   L-Isoleucine [extracellular space] <-> L-Isoleucine [periplasm]
   Genes: SEED_fig_6666666_304706_peg_3183 or SEED_fig_6666666_304706_peg_902

50. Inositol transport via diffusion (extracellular to periplasm) (INSTtex)
   Myo-Inositol [extracellular space] <-> Myo-Inositol [periplasm]

51. Potassium transport via diffusion (extracellular to periplasm) (Ktex)
   Potassium [extracellular space] <-> Potassium [periplasm]
   Genes: SEED_fig_6666666_304706_peg_3183 or SEED_fig_6666666_304706_peg_902

52. L-alanyl-D-glutamate transport via diffusion (extracellular to periplasm) (LALADGLUtex)
   L-alanine-D-glutamate [extracellular space] <-> L-alanine-D-glutamate [periplasm]

53. L-alanyl-L-glutamate transport via diffusion (extracellular to periplasm) (LALALGLUtex)
   L-alanine-L-glutamate [extracellular space] <-> L-alanine-L-glutamate [periplasm]

54. L-leucine transport via diffusion (extracellular to periplasm) (LEUtex)
   L-Leucine [extracellular space] <-> L-Leucine [periplasm]
   Genes: SEED_fig_6666666_304706_peg_3183 or SEED_fig_6666666_304706_peg_902

55. L-lysine transport via diffusion (extracellular to periplasm) (LYStex)
   L-Lysine [extracellular space] <-> L-Lysine [periplasm]
   Genes: SEED_fig_6666666_304706_peg_3183 or SEED_fig_6666666_304706_peg_902

56. Melibiose transport via diffusion (extracellular to periplasm) (MELIBtex)
   Melibiose [extracellular space] <-> Melibiose [periplasm]

57. Methanol transport via diffusion (extracellular to periplasm) (MEOHtex)
   Methanol [extracellular space] <-> Methanol [periplasm]
   Genes: SEED_fig_6666666_304706_peg_3183 or SEED_fig_6666666_304706_peg_902

58. Magnesium (Mg+2) transport via diffusion (extracellular to periplasm) (MG2tex)
   Magnesium [extracellular space] <-> Magnesium [periplasm]
   Genes: SEED_fig_6666666_304706_peg_3183 or SEED_fig_6666666_304706_peg_902

59. Minocycline transport via diffusion (extracellular to periplasm) (MINCYCtex)
   Minocycline [extracellular space] <-> Minocycline [periplasm]

60. Manganese (Mn+2) transport via diffusion (extracellular to periplasm) (MNtex)
   Mn2+ [extracellular space] <-> Mn2+ [periplasm]
   Genes: SEED_fig_6666666_304706_peg_3183 or SEED_fig_6666666_304706_peg_902

61. Molybdate transport via diffusion (extracellular to periplasm) (MOBDtex)
   Molybdate [extracellular space] <-> Molybdate [periplasm]
   Genes: SEED_fig_6666666_304706_peg_3183 or SEED_fig_6666666_304706_peg_902

62. Methanesulfonate transport via diffusion (extracellular to periplasm) (MSO3tex)
   Methanesulfonate [extracellular space] <-> Methanesulfonate [periplasm]
   Genes: SEED_fig_6666666_304706_peg_3183 or SEED_fig_6666666_304706_peg_902

63. Sodium transport via diffusion (extracellular to periplasm) (NAtex)
   Sodium [extracellular space] <-> Sodium [periplasm]
   Genes: SEED_fig_6666666_304706_peg_3183 or SEED_fig_6666666_304706_peg_902

64. Ammonia transport via diffusion (extracellular to periplasm) (NH4tex)
   Ammonium [extracellular space] <-> Ammonium [periplasm]
   Genes: SEED_fig_6666666_304706_peg_3183 or SEED_fig_6666666_304706_peg_902 (can also be spontaneous)

65. Nickel transport via diffusion (extracellular to periplasm) (NI2tex)
   Nickel [extracellular space] <-> Nickel [periplasm]
   Genes: SEED_fig_6666666_304706_peg_3183 or SEED_fig_6666666_304706_peg_902

66. NMN transport via diffusion (extracellular to periplasm) (NMNtex)
   NMN [extracellular space] <-> NMN [periplasm]

67. Nitrite transport via diffusion (extracellular to periplasm) (NO2tex)
   Nitrite [extracellular space] <-> Nitrite [periplasm]
   Genes: SEED_fig_6666666_304706_peg_3183 or SEED_fig_6666666_304706_peg_902

68. Nitrate transport via diffusion (extracellular to periplasm) (NO3tex)
   Nitrate [extracellular space] <-> Nitrate [periplasm]
   Genes: SEED_fig_6666666_304706_peg_3183 or SEED_fig_6666666_304706_peg_902

69. Octanoate transport via diffusion (extracellular to periplasm) (OCTAtex)
   Octanoate (n-C8:0) [extracellular space] <-> Octanoate (n-C8:0) [periplasm]

70. Ornithine transport via diffusion (extracellular to periplasm) (ORNtex)
   Ornithine [extracellular space] <-> Ornithine [periplasm]

71. Phosphate transport via diffusion (extracellular to periplasm) (PItex)
   Phosphate [extracellular space] <-> Phosphate [periplasm]
   Genes: SEED_fig_6666666_304706_peg_3183 or SEED_fig_6666666_304706_peg_902

72. Propionate transport via diffusion (PPAtex)
   Propionate (n-C3:0) [extracellular space] <-> Propionate (n-C3:0) [periplasm]
   Genes: SEED_fig_6666666_304706_peg_3183 or SEED_fig_6666666_304706_peg_902

73. L-Prolinylglycine transport via diffusion (extracellular to periplasm) (PROGLYtex)
   L-Prolinylglycine [extracellular space] <-> L-Prolinylglycine [periplasm]

74. Putrescine transport via diffusion (extracellular to periplasm) (PTRCtex)
   Putrescine [extracellular space] <-> Putrescine [periplasm]

75. Pyridoxamine transport via diffusion (extracellular) (PYDAMtex)
   Pyridoxamine [extracellular space] <-> Pyridoxamine [periplasm]

76. Pyruvate transport via diffusion (extracellular to periplasm) (PYRtex)
   Pyruvate [extracellular space] <-> Pyruvate [periplasm]
   Genes: SEED_fig_6666666_304706_peg_3183 or SEED_fig_6666666_304706_peg_902

77. Raffinose transport transport via diffusion extracellular to periplasm (RAFFtex)
   Raffinose [extracellular space] <-> Raffinose [periplasm]
   Genes: SEED_fig_6666666_304706_peg_508

78. Ribose transport via diffusion (extracellular to periplasm) (RIBtex)
   D-Ribose [extracellular space] <-> D-Ribose [periplasm]

79. Salmochelin SX via diffusion extracellular to periplasm (SALCHSXtex)
   Salmochelin-SX [extracellular space] <-> Salmochelin-SX [periplasm]

80. Sulfite transport via diffusion (extracellular to periplasm) (SO3tex)
   Sulfite [extracellular space] <-> Sulfite [periplasm]
   Genes: SEED_fig_6666666_304706_peg_3183 or SEED_fig_6666666_304706_peg_902

81. Sulfate transport via diffusion (extracellular to periplasm) (SO4tex)
   Sulfate [extracellular space] <-> Sulfate [periplasm]
   Genes: SEED_fig_6666666_304706_peg_3183 or SEED_fig_6666666_304706_peg_902

82. Taurine transport via diffusion (extracellular to periplasm) (TAURtex)
   Taurine [extracellular space] <-> Taurine [periplasm]
   Genes: SEED_fig_6666666_304706_peg_3183 or SEED_fig_6666666_304706_peg_902

83. Thiosulfate transport via diffusion (extracellular to periplasm) (TSULtex)
   Thiosulfate [extracellular space] <-> Thiosulfate [periplasm]
   Genes: SEED_fig_6666666_304706_peg_3183 or SEED_fig_6666666_304706_peg_902

84. Tetracycline transport via diffusion (extracellular to periplasm) (TTRCYCtex)
   Tetracycline [extracellular space] <-> Tetracycline [periplasm]

85. L-valine transport via diffusion (extracellular to periplasm) (VALtex)
   L-Valine [extracellular space] <-> L-Valine [periplasm]
   Genes: SEED_fig_6666666_304706_peg_3183 or SEED_fig_6666666_304706_peg_902

86. D-xylose transport via diffusion (extracellular to periplasm) (XYLtex)
   D-Xylose [extracellular space] <-> D-Xylose [periplasm]

87. Zinc (Zn+2) transport via diffusion (extracellular to periplasm) (Zn2tex)
   Zinc [extracellular space] <-> Zinc [periplasm]
   Genes: SEED_fig_6666666_304706_peg_3183 or SEED_fig_6666666_304706_peg_902